Leifsonia xyli subsp. xyli str. CTCB07 SEED model (ModelSEED/ProjectNotebooks): Trehalose Biosynthesis
Organism: Leifsonia xyli subsp. xyli str. CTCB07
3 reactions and 3 genes.

1. Maltose alpha-D-glucosylmutase, EC 5.4.99.16
   Maltose <-> TRHL  (cytosol)
   Genes: peg.600

2. UDPglucose:D-glucose-6-phosphate 1-alpha-D-glucosyltransferase, EC 2.4.1.15
   UDP-glucose + D-glucose-6-phosphate <-> UDP + Trehalose 6-phosphate  (cytosol)
   Genes: peg.781

3. Trehalose-6-phosphate phosphohydrolase, EC 3.1.3.12
   H2O + Trehalose 6-phosphate -> Phosphate + H+ + TRHL  (cytosol)
   Genes: peg.780

Genes: peg.600, peg.780, peg.781